Carbohydrates and related molecules in Bacteroides plebeius DSM 17135
Subsystem of EMBL GEMs Bacteroides plebeius DSM 17135, a genome-scale metabolic model of Bacteroides plebeius DSM 17135. It holds 3 reactions and 3 genes.
The model file names no subsystems; reactions are grouped by the subsystem or pathway that their identifiers have in BiGG, VMH, KEGG or MetaCyc, so a group may be only a fragment of its pathway.

1. Arabinose reductase, EC 1.1.1.2, 1.1.1.21
   L-Arabinose + H+ + NADPH <-> NADP+ + L Arabinitol  (cytosol)
   Genes: BACPLE_RS12010

2. Inositol catabolic reactions  lumped
   ATP + 2-Inosose -> ADP + Dihydroxyacetone phosphate + 2 H+ + Malonate semialdehyde  (cytosol)

3. Alpha N arabinofuranosidase
   3 H2O + Alpha L Arabinan -> 3 L-Arabinose  (extracellular space)
   Genes: BACPLE_RS07005 or BACPLE_RS12200